Cardiolipin Biosynthesis CL(20:4(5Z,8Z,11Z,14Z)/14:0/20:3(11Z,14Z,17Z)/18:4(6Z,9Z,12Z,15Z)) (SMP0229277)

Organism: Homo sapiens
Category: Metabolite Pathway / Metabolic

Description:
Cardiolipin (CL) is an important component of the inner mitochondrial membrane where it constitutes about 20% of the total lipid composition. It is essential for the optimal function of numerous enzymes that are involved in mitochondrial energy metabolism (Wikipedia). Cardiolipin biosynthesis occurs mainly in the mitochondria, but there also exists an alternative synthesis route for CDP-diacylglycerol that takes place in the endoplasmic reticulum. This second route may supplement this pathway. All membrane-localized enzymes are coloured dark green in the image. First, dihydroxyacetone phosphate (or glycerone phosphate) from glycolysis is used by the cytosolic enzyme glycerol-3-phosphate dehydrogenase [NAD(+)] to synthesize sn-glycerol 3-phosphate. Second, the mitochondrial outer membrane enzyme glycerol-3-phosphate acyltransferase esterifies an acyl-group to the sn-1 position of sn-glycerol 3-phosphate to form 1-acyl-sn-glycerol 3-phosphate (lysophosphatidic acid or LPA). Third, the enzyme 1-acyl-sn-glycerol-3-phosphate acyltransferase converts LPA into phosphatidic acid (PA or 1,2-diacyl-sn-glycerol 3-phosphate) by esterifying an acyl-group to the sn-2 position of the glycerol backbone. PA is then transferred to the inner mitochondrial membrane to continue cardiolipin synthesis. Fourth, magnesium-dependent phosphatidate cytidylyltransferase catalyzes the conversion of PA into CDP-diacylglycerol. Fifth, CDP-diacylglycerol--glycerol-3-phosphate 3-phosphatidyltransferase synthesizes phosphatidylglycerophosphate (PGP). Sixth, phosphatidylglycerophosphatase and protein-tyrosine phosphatase dephosphorylates PGP to form phosphatidylglycerol (PG). Last, cardiolipin synthase catalyzes the synthesis of cardiolipin by transferring a phosphatidyl group from a second CDP-diacylglycerol to PG. It requires a divalent metal cation cofactor.

Proteins:
Glycerol-3-phosphate dehydrogenase [NAD(+)], cytoplasmic (GPD1, P21695); 1-Acyl-sn-glycerol-3-phosphate acyltransferase epsilon (AGPAT5, Q9NUQ2); Phosphatidate cytidylyltransferase 2 (CDS2, O95674); CDP-diacylglycerol--glycerol-3-phosphate 3-phosphatidyltransferase, mitochondrial (PGS1, Q32NB8); Phosphatidylglycerophosphatase and protein-tyrosine phosphatase 1 (PTPMT1, Q8WUK0); Cardiolipin synthase (CRLS1, Q9UJA2); Glycerol-3-phosphate acyltransferase

Genes in the diagram:
GPAM

Metabolites:
Arachidonyl-CoA; Coenzyme A; Cytidine monophosphate; Cytidine triphosphate; Dihydroxyacetone phosphate; Glycerol 3-phosphate; Hydrogen Ion; LysoPA(20:4(5Z,8Z,11Z,14Z)/0:0); NAD; NADH; PA(20:4(5Z,8Z,11Z,14Z)/14:0); PG(16:0/16:0); Phosphate; Pyrophosphate; Tetradecanoyl-CoA ; Water

Reactions among these elements:
1. Dihydroxyacetone phosphate + NADH => Glycerol 3-phosphate + NAD; enzyme: Glycerol-3-phosphate dehydrogenase [NAD(+)], cytoplasmic (GPD1)
2. Arachidonyl-CoA + Glycerol 3-phosphate => Coenzyme A + LysoPA(20:4(5Z,8Z,11Z,14Z)/0:0); enzyme: Glycerol-3-phosphate acyltransferase (GPAM)

References:
PMID 16678169, PMID 21173190, PMID 22409430, PMID 16460752, PMID 24549054, PMID 7772607, PMID 14702039, PMID 17974005